Lactobacillus plantarum subsp. plantarum strain SRCM100434 (Tjmoutinho/Lactobacillus): genome-scale metabolic model of Lactiplantibacillus plantarum subsp. plantarum
File 337330.19.xml in the GitHub repository Tjmoutinho/Lactobacillus.

The model has 1117 reactions, 1162 metabolites and 668 genes. Metabolites by compartment: cytosol 1062, extracellular 100.
The model file names no subsystems; reactions are grouped by the subsystem or pathway that their identifiers have in BiGG, VMH, KEGG or MetaCyc, so a group may be only a fragment of its pathway.

Subsystems (reactions, genes):
- Reactions with no subsystem: 285, 246
- Transport: 109, 116
- Exchange and demand reactions: 101, 0
- Purine metabolism: 46, 39
- Pyrimidine metabolism: 43, 40
- Glycolysis / Gluconeogenesis: 21, 41
- Glycine, serine and threonine metabolism: 21, 29
- Arginine and proline metabolism: 20, 16
- Fatty acid biosynthesis: 18, 5
- Cysteine and methionine metabolism: 17, 18
- Porphyrin and chlorophyll metabolism: 17, 4
- Galactose metabolism: 16, 23
- Phenylalanine, tyrosine and tryptophan biosynthesis: 16, 16
- Amino sugar and nucleotide sugar metabolism: 15, 18
- Alanine, aspartate and glutamate metabolism: 14, 20
- Histidine metabolism: 14, 14
- Pentose and glucuronate interconversions: 13, 17
- Pentose phosphate pathway: 13, 19
- Starch and sucrose metabolism: 11, 19
- Pantothenate and CoA biosynthesis: 11, 7
- One carbon pool by folate: 11, 7
- Folate biosynthesis: 10, 8
- Glycerophospholipid metabolism: 10, 11
- Terpenoid backbone biosynthesis: 9, 12
- Pyruvate metabolism: 9, 18
- Fructose and mannose metabolism: 9, 11
- Propanoate metabolism: 8, 13
- Riboflavin metabolism: 8, 6
- Thiamine metabolism: 8, 7
- Nicotinate and nicotinamide metabolism: 8, 9
- Peptidoglycan biosynthesis: 7, 5
- Lysine biosynthesis: 7, 4
- Vitamin B6 metabolism: 7, 4
- Glyoxylate and dicarboxylate metabolism: 7, 7
- Naphthalene degradation: 7, 6
- Ubiquinone and other terpenoid-quinone biosynthesis: 7, 8
- Primary bile acid biosynthesis: 6, 5
- Anthocyanin biosynthesis: 6, 1
- Glutathione metabolism: 5, 5
- Sphingolipid metabolism: 5, 4
- Ascorbate and aldarate metabolism: 4, 3
- Streptomycin biosynthesis: 4, 5
- Atrazine degradation: 4, 3
- Steroid biosynthesis: 4, 1
- Retinol metabolism: 4, 6
- Carbon fixation in photosynthetic organisms: 4, 6
- Methane metabolism: 3, 5
- Phenylalanine metabolism: 3, 4
- beta-Alanine metabolism: 3, 3
- Phosphonate and phosphinate metabolism: 3, 3
- Taurine and hypotaurine metabolism: 3, 5
- Geraniol degradation: 3, 1
- Lysine degradation: 3, 2
- Aminobenzoate degradation: 3, 2
- Valine, leucine and isoleucine degradation: 3, 1
- superpathway of chorismate metabolism: 3, 2
- Drug metabolism - cytochrome P450: 3, 5
- Tryptophan metabolism: 3, 2
- Glycerolipid metabolism: 3, 8
- D-Glutamine and D-glutamate metabolism: 3, 3
- Limonene and pinene degradation: 2, 1
- Inositol phosphate metabolism: 2, 1
- Arachidonic acid metabolism: 2, 1
- Ether lipid metabolism: 2, 1
- Polycyclic aromatic hydrocarbon degradation: 2, 1
- Chloroalkane and chloroalkene degradation: 2, 5
- Fatty Acid Degradation: 2, 5
- D-Alanine metabolism: 2, 2
- Carotenoid biosynthesis: 2, 2
- Glycosphingolipid biosynthesis - ganglio series: 2, 2
- Benzoate degradation: 2, 2
- Zeatin biosynthesis: 2, 1
- Drug metabolism - other enzymes: 2, 2
- Tyrosine metabolism: 2, 10
- Biosynthesis of siderophore group nonribosomal peptides: 1, 1
- S-adenosyl-L-methionine cycle I: 1, 1
- superpathway of purines degradation in plants: 1, 1
- homospermidine biosynthesis: 1, 1
- (aminomethyl)phosphonate degradation: 1, 1
- Tropane, piperidine and pyridine alkaloid biosynthesis: 1, 1
- 2-deoxy-D-glucose 6-phosphate degradation: 1, 1
- pyruvate fermentation to opines: 1, 1
- L-proline biosynthesis II (from arginine): 1, 4
- poly(ribitol phosphate) wall teichoic acid biosynthesis I (B. subtilis): 1, 1
- fructan biosynthesis: 1, 2
- glycerol degradation I: 1, 5
- citrate lyase activation: 1, 1
- Clavulanic acid biosynthesis: 1, 2
- Synthesis and degradation of ketone bodies: 1, 1
- Lipoic acid metabolism: 1, 2
- succinoglycan biosynthesis: 1, 3
- Flavone and flavonol biosynthesis: 1, 2
- Butanoate metabolism: 1, 2
- rubber biosynthesis: 1, 1
- Nitrogen metabolism: 1, 1
- sophoraflavanone G biosynthesis: 1, 1
- galactitol degradation: 1, 1
- glycerol degradation V: 1, 4
- heterolactic fermentation: 1, 2
- ATP biosynthesis: 1, 4
- Citrate cycle (TCA cycle): 1, 1
- Lipopolysaccharide biosynthesis: 1, 1
- superpathway of methylglyoxal degradation: 1, 2
- aerobic respiration I (cytochrome c): 1, 1
- dibenzothiophene desulfurization: 1, 4
- lactose degradation II: 1, 1
- Cyanoamino acid metabolism: 1, 1
- ophiobolin F biosynthesis: 1, 3
- Metabolism of xenobiotics by cytochrome P450: 1, 5
- L-methionine salvage from L-homocysteine: 1, 1
- vicianin bioactivation: 1, 2
- L-lysine biosynthesis V: 1, 1
- Sesquiterpenoid and triterpenoid biosynthesis: 1, 1
- Styrene degradation: 1, 1
- C5-Branched dibasic acid metabolism: 1, 1
- sedoheptulose bisphosphate bypass: 1, 3
- pentose phosphate pathway (oxidative branch) I: 1, 1
- superpathway of pentose and pentitol degradation: 1, 1
- superpathway of ergosterol biosynthesis I: 1, 0
- L-leucine degradation I: 1, 0
- L-isoleucine degradation I: 1, 0
- enterobacterial common antigen biosynthesis: 1, 0

Biomass reaction GramPositiveBiomass auto biomass: 41.2914 ATP + 0.00793966 NAD + 0.00793966 NADP + 0.00793966 CoA + 0.00793966 FAD + 0.00793966 Pyridoxal phosphate + 0.00793966 S-Adenosyl-L-methionine + 0.261005 L-Glutamate + 0.00793966 Heme + 0.00793966 Mn2+ + 0.409331 Glycine + 0.00793966 Zn2+ + 0.267561 L-Alanine + 0.0424026 GTP + 0.323695 L-Lysine + 0.148326 L-Aspartate + 0.00793966 GSH + 0.00793966 Sulfate + 0.193398 L-Arginine + 0.0261242 CTP + 0.261005 L-Glutamine + 0.216753 L-Serine + 0.00793966 TPP + 0.00793966 Cu2+ + 0.113498 L-Methionine + 0.0282247 UTP + 0.00793966 Ca2+ + 0.0544956 L-Tryptophan + 0.176189 L-Phenylalanine + 41.257 H+ + 0.11104 L-Tyrosine + 0.056954 L-Cysteine + 0.00793966 Tetrahydrofolate + 0.00793966 Cl- + 0.34746 L-Leucine + 0.0148887 dATP + 0.00793966 Putrescine + 0.0819482 L-Histidine + 0.161028 L-Proline + 0.148326 L-Asparagine + 0.00793966 Co2+ + 0.307716 L-Valine + 0.186842 L-Threonine + 0.00793966 Calomide + 0.00793966 10-Formyltetrahydrofolate + 0.00793966 K+ + 0.00793966 Riboflavin + 0.0119862 dGTP + 0.00793966 Mg + 0.00793966 Spermidine + 0.270429 L-Isoleucine + 0.00793966 5-Methyltetrahydrofolate + 0.0119862 dCTP + 0.0148887 TTP + 0.00793966 Siroheme + 0.00180606 Bactoprenyl diphosphate + 0.00793966 Fe2+ + 0.00793966 fe3 + 0.00180606 tcam + 0.00793966 ACP + 0.00793966 2-Demethylmenaquinone 8 + 0.00793966 Menaquinone 8 + 0.00858713 phosphatidylethanolamine dioctadecanoyl + 0.00858713 Phosphatidylglycerol dioctadecanoyl + 0.00793966 Ubiquinone-8 + 0.00180606 Peptidoglycan polymer (n subunits) + 0.00180606 glycerol teichoic acid (n=45), linked, unsubstituted + 0.00180606 glycerol teichoic acid (n=45), linked, D-ala substituted + 0.00180606 glycerol teichoic acid (n=45), linked, glucose substituted + 0.00858713 Diisoheptadecanoylphosphatidylethanolamine + 0.00858713 Dianteisoheptadecanoylphosphatidylethanolamine + 0.00858713 Diisoheptadecanoylphosphatidylglycerol + 0.00858713 Dianteisoheptadecanoylphosphatidylglycerol + 0.00180606 Stearoyllipoteichoic acid (n=24), linked, unsubstituted + 0.00180606 Isoheptadecanoyllipoteichoic acid (n=24), linked, unsubstituted + 0.00180606 Anteisoheptadecanoyllipoteichoic acid (n=24), linked, unsubstituted + 0.00180606 Stearoyllipoteichoic acid (n=24), linked, glucose substituted + 0.00180606 Isoheptadecanoyllipoteichoic acid (n=24), linked, glucose substituted + 0.00180606 Anteisoheptadecanoyllipoteichoic acid (n=24), linked, glucose substituted + 0.00180606 Stearoyllipoteichoic acid (n=24), linked, N-acetyl-D-glucosamine + 0.00180606 Isoheptadecanoyllipoteichoic acid (n=24), linked, N-acetyl-D-glucosamine + 0.00180606 Anteisoheptadecanoyllipoteichoic acid (n=24), linked, N-acetyl-D-glucosamine + 0.00180606 Stearoyllipoteichoic acid (n=24), linked, D-alanine substituted + 0.00180606 Isoheptadecanoyllipoteichoic acid (n=24), linked, D-alanine substituted + 0.00180606 Anteisoheptadecanoyllipoteichoic acid (n=24), linked, D-alanine substituted + 0.00858713 Stearoylcardiolipin (B. subtilis) + 0.00858713 Isoheptadecanoylcardiolipin (B. subtilis) + 0.00858713 Anteisoheptadecanoylcardiolipin (B. subtilis) + Protein biosynthesis + DNA replication + RNA transcription => 45.354 H2O + 41.257 ADP + 41.2491 Phosphate + 0.184896 PPi + 0.00793966 Dimethylbenzimidazole + 0.00793966 Cobinamide + Biomass + 0.00793966 apo-ACP + 0.00722423 Peptidoglycan polymer (n-1 subunits)